One subsystem of bin_024 (David-Lee86/min-com-choc), a genome-scale metabolic model of an organism or community that the file does not name: 5 reactions and 6 genes.

1. UDPglucose 4-epimerase
   UDP-α-D-glucose ⇌ UDP-α-D-galactose  (cytosol)
   Genes: bin_024_contig92_42315_42971_+

2. D-galactose 1-epimerase
   β-D-galactopyranose → α-D-galactopyranose  (cytosol)
   Genes: (bin_024_contig89_2227_2838_+) or (bin_024_contig89_1680_2168_+) or (bin_024_contig96_7673_8554_-)

3. ATP:D-galactose 1-phosphotransferase
   α-D-galactopyranose + ATP → H+ + α-D-galactose 1-phosphate + ADP  (cytosol)

4. UDPglucose:alpha-D-galactose-1-phosphate uridylyltransferase
   UDP-α-D-glucose + α-D-galactose 1-phosphate → UDP-α-D-galactose + α-D-glucopyranose 1-phosphate  (cytosol)

5. alpha-D-Glucose 1-phosphate 1,6-phosphomutase
   α-D-glucopyranose 1-phosphate ⇌ D-glucopyranose 6-phosphate  (cytosol)
   Genes: (bin_024_contig91_21017_21529_-) or (bin_024_contig91_19884_20999_-)

Genes: bin_024_contig92_42315_42971_+, bin_024_contig91_21017_21529_-, bin_024_contig91_19884_20999_-, bin_024_contig89_2227_2838_+, bin_024_contig89_1680_2168_+, bin_024_contig96_7673_8554_-

Subsystem: D-galactose degradation I (Leloir pathway)